One subsystem of AGORA2 Escherichia coli MP021017 12, a genome-scale metabolic model of Escherichia coli MP021017 12, version 2.01: 3 reactions and 1 gene.

1. 3-fluorocyclohexadiene-cis,cis-1,2-diol-1-carboxylate:NAD+oxidoreductase (decarboxylating)
   3-Fluorocyclohexadiene-cis,cis-1,2-diol-1-carboxylate + NAD+ -> 3-Fluorocatechol + CO2 + NADH  (cytosol)
   Genes: WP_000347657.1

2. 4-fluorocyclohexadiene-cis,cis-1,2-diol-1-carboxylate:NAD+oxidoreductase (decarboxylating)
   4-Fluorocyclohexadiene-cis,cis-1,2-diol-1-carboxylate + NAD+ <-> 4-Fluorocatechol + CO2 + NADH  (cytosol)
   Genes: WP_000347657.1

3. 5-Fluorocyclohexadiene-cis,cis-1,2-diol-1-carboxylate:NAD+oxidoreductase (decarboxylating)
   5-Fluorocyclohexadiene-cis,cis-1,2-diol-1-carboxylate + NAD+ <-> 4-Fluorocatechol + CO2 + NADH  (cytosol)
   Genes: WP_000347657.1

Subsystem: Fluorobenzoate degradation